L-ornithine biosynthesis II in an organism or community that the file does not name
Subsystem of Fischerella-sp-NIES-3754 (paromita98/RECONSTRUCTION-OF-GENOME-SCALE-METABOLIC-MODEL), a genome-scale metabolic model of an organism or community that the file does not name. It holds 5 reactions and 3 genes.

1. L-Ornithine:2-oxo-acid aminotransferase (rxn00467_c0), EC 2.6.1.13
   2-Oxoglutarate + Ornithine <-> L-Glutamate + L-Glutamate5-semialdehyde  (cytosol)

2. ATP:L-glutamate 5-phosphotransferase (rxn00179_c0), EC 2.7.2.11
   ATP + L-Glutamate <-> ADP + L-Glutamyl 5-phosphate  (cytosol)
   Genes: NZ_AP017305_1_3374472_3373372

3. L-glutamate-5-semialdehyde:NADP+ 5-oxidoreductase (phosphorylating) (rxn02373_c0), EC 1.2.1.41
   H+ + NADPH + L-Glutamyl 5-phosphate -> Phosphate + NADP + L-Glutamate5-semialdehyde  (cytosol)
   Genes: NZ_AP017305_1_1681459_1682667 or NZ_AP017305_1_4359698_4360855

4. L-ornithine:2-oxoglutarate aminotransferase (rxn00468_c0), EC 2.6.1.13
   2-Oxoglutarate + Ornithine -> H2O + H+ + L-Glutamate + 3,4-Dihydro-2H-Pyrrole-2-carboxylate  (cytosol)

5. (S)-4-Amino-5-oxopentanoate:NADP+ 5-oxidoreductase (rxn02990_c0), EC 1.2.1.41
   NADPH + L-Glutamyl 1-phosphate -> Phosphate + NADP + L-Glutamate1-semialdehyde  (cytosol)
   Genes: NZ_AP017305_1_1681459_1682667 or NZ_AP017305_1_4359698_4360855